erythritol biosynthesis I in an organism or community that the file does not name
Subsystem of GCA_025148125.1 (dienerlab/2026_strain_course), a genome-scale metabolic model of an organism or community that the file does not name. It holds 5 reactions and 7 genes.

reaction | equation | compartment | EC | gene rule | PMID
Ethanol:NADP+ oxidoreductase | NADP + Ethanol ⇌ H+ + NADPH + Acetaldehyde | cytosol | 1.1.1.2 | CP102267_1_1057 or CP102267_1_157 or CP102267_1_3132 or CP102267_1_3244 or CP102267_1_3533 or CP102267_1_950 | -
Glycerol:NADP+ oxidoreductase | NADP + Glycerol ⇌ H+ + NADPH + D-Glyceraldehyde | cytosol | 1.1.1.21 | CP102267_1_1057 or CP102267_1_157 or CP102267_1_2617 or CP102267_1_3132 or CP102267_1_3244 or CP102267_1_3533 or CP102267_1_950 | -
(R)-Mevalonate:NADP+ oxidoreductase | NADPH + Mevaldate → NADP + Mevalonic acid | cytosol | 1.1.1.2 | CP102267_1_1057 or CP102267_1_157 or CP102267_1_3132 or CP102267_1_3244 or CP102267_1_3533 or CP102267_1_950 | -
indole-3-ethanol:NADP+ oxidoreductase | NADP + Tryptophol ⇌ H+ + NADPH + Indoleacetaldehyde | cytosol | 1.1.1.2 | CP102267_1_1057 or CP102267_1_157 or CP102267_1_3132 or CP102267_1_3244 or CP102267_1_3533 or CP102267_1_950 | -
6-Hydroxyhexanoate:NADP+ oxidoreductase | NADP + 6-Hydroxyhexanoate ⇌ H+ + NADPH + 6-Oxohexanoate | cytosol | 1.1.1.2 | CP102267_1_1057 or CP102267_1_157 or CP102267_1_3132 or CP102267_1_3244 or CP102267_1_3533 or CP102267_1_950 | -